One subsystem of Gut microbiome atlas model msp_1403, a genome-scale metabolic model of Blautia sp. 2789STDY5834862 (metagenomic species pangenome msp_1403): 4 reactions.
The model file names no subsystems; reactions are grouped by the subsystem or pathway that their identifiers have in BiGG, VMH, KEGG or MetaCyc, so a group may be only a fragment of its pathway.

1. L-Tyrosine:2-oxoglutarate aminotransferase, EC 2.6.1.1, 2.6.1.1, 2.6.1.9, 2.6.1.5, 2.6.1.57, 2.6.1.9
   2-Oxoglutarate + L-Tyrosine <-> L-Glutamate + p-hydroxyphenylpyruvate  (cytosol)

2. rxn03397, EC 2.1.1.-
   S-Adenosyl-L-methionine + 2-Octaprenyl-6-methoxy-1,4-benzoquinone -> S-Adenosyl-homocysteine + H+ + 2-Octaprenyl-3-methyl-6-methoxy-1,4-benzoquinone  (cytosol)

3. rxn04674, EC 2.1.1.-
   S-Adenosyl-L-methionine + Demethylphylloquinone -> S-Adenosyl-homocysteine + H+ + Vitamin K1  (cytosol)

4. s-adenosylmethione:2-demethylmenaquinol methyltransferase, EC 2.1.1.-
   S-Adenosyl-L-methionine + H+ + 2dmmq7 -> S-Adenosyl-homocysteine + mql7  (cytosol)

Subsystem: Ubiquinone and other terpenoid-quinone biosynthesis